One subsystem of SRR9205944.asm1 (Gibbons-Lab/2021_microbiome_course_data), a genome-scale metabolic model of an organism or community that the file does not name: 18 reactions and 19 genes.
The model file names no subsystems; reactions are grouped by the subsystem or pathway that their identifiers have in BiGG, VMH, KEGG or MetaCyc, so a group may be only a fragment of its pathway.

1. Alkaline phosphatase  Dihydroneopterin, EC 3.1.3.1
   2-Amino-4-hydroxy-6-(erythro-1,2,3-trihydroxypropyl)dihydropteridine triphosphate + 3 H2O → Dihydroneopterin + 2 H+ + 3 Phosphate  (cytosol)
   Genes: k141_109_44

2. Folate reductase, EC 1.5.1.3
   Folate + NADPH + H+ → 7,8-Dihydrofolate + NADP+  (cytosol)
   Genes: k141_131_214

3. Formimidoyltransferase cyclodeaminase reversible, EC 4.3.1.4
   5-Formiminotetrahydrofolate + 2 H+ → 5,10-Methenyltetrahydrofolate + Ammonium  (cytosol)
   Genes: k141_133_18

4. Methenyltetrahydrofolate cyclohydrolase, EC 1.5.1.15, 3.5.4.9
   H2O + 5,10-Methenyltetrahydrofolate ⇌ 10-Formyltetrahydrofolate + H+  (cytosol)
   Genes: k141_112_71 or k141_133_16 or k141_67_49

5. Formyltetrahydrofolate deformylase, EC 3.5.1.10
   10-Formyltetrahydrofolate + H2O → Formate + H+ + 5,6,7,8-Tetrahydrofolate  (cytosol)
   Genes: k141_48_130

6. Formate-tetrahydrofolate ligase, EC 6.3.4.3
   ATP + Formate + 5,6,7,8-Tetrahydrofolate → 10-Formyltetrahydrofolate + ADP + Phosphate  (cytosol)
   Genes: k141_112_71 or k141_67_49

7. Glycine Cleavage System, EC 1.4.4.2, 1.8.1.4, 2.1.2.10
   Glycine + NAD+ + 5,6,7,8-Tetrahydrofolate → CO2 + 5,10-Methylenetetrahydrofolate + NADH + Ammonium  (cytosol)
   Genes: k141_23_4 or (k141_125_6 and k141_23_4 and k141_41_130 and k141_86_17)

8. Methylenetetrahydrofolate dehydrogenase (NADP), EC 1.5.1.5
   5,10-Methylenetetrahydrofolate + NADP+ ⇌ 5,10-Methenyltetrahydrofolate + NADPH  (cytosol)
   Genes: k141_112_71 or k141_67_49

9. Methenyltetrahydrofolate cyclohydrolase, EC 1.5.1.15, 3.5.4.9
   H2O + 5,10-Methenyltetrahydrofolate → 10-Formyltetrahydrofolate + H+  (cytosol)
   Genes: k141_67_49

10. Tetrahydrofolate aminomethyltransferase, EC 2.1.2.10
   H2O + 5,10-Methenyltetrahydrofolate → 5-Formyltetrahydrofolate + H+  (cytosol)
   Genes: k141_112_70

11. Aminomethyltransferase, EC 2.1.2.10
   5-Formyltetrahydrofolate + H+ → H2O + 5,10-Methenyltetrahydrofolate  (cytosol)
   Genes: k141_125_6

12. 5 formethyltetrahydrofolate cyclo ligase, EC 6.3.3.2
   5-Formyltetrahydrofolate + ATP → ADP + 5,10-Methenyltetrahydrofolate + Phosphate  (cytosol)
   Genes: k141_121_79

13. 5-Formyltetrahydrofolate, EC 2.1.2.5
   5-Formyltetrahydrofolate + L-Glutamate → N-Formyl-L-glutamate + 5,6,7,8-Tetrahydrofolate  (cytosol)
   Genes: k141_133_18

14. Methylenetetrahydrofolate dehydrogenase  NAD, EC 1.5.1.15
   5,10-Methylenetetrahydrofolate + NAD+ → 5,10-Methenyltetrahydrofolate + NADH  (cytosol)
   Genes: k141_36_67 or k141_67_49

15. 5,10-methylenetetrahydrofolate reductase (NADH), EC 1.5.1.20
   2 H+ + 5,10-Methylenetetrahydrofolate + NADH → 5-Methyltetrahydrofolate + NAD+  (cytosol)
   Genes: k141_90_4

16. 5 10 methylenetetrahydrofolatereductase  NADPH, EC 1.5.1.20
   2 H+ + 5,10-Methylenetetrahydrofolate + NADPH → 5-Methyltetrahydrofolate + NADP+  (cytosol)
   Genes: k141_113_85 or k141_90_4

17. 2-amino-4-hydroxy-6-hydroxymethyldihydropteridine diphosphokinase
   2 Amino 4 hydroxy 6 hydroxymethyl 7 8 dihydropteridine + ATP → 2 Amino 4 hydroxy 6 hydroxymethyl 7 8 dihydropteridine diphosphate + AMP + H+  (cytosol)
   Genes: k141_41_235 or k141_57_53 or k141_68_55

18. Dihydropteroate synthase, EC 2.5.1.15
   2 Amino 4 hydroxy 6 hydroxymethyl 7 8 dihydropteridine diphosphate + 4-Aminobenzoate → Dihydropteroate + Diphosphate  (cytosol)
   Genes: k141_68_55

Subsystem: Folate Metabolism